filtered-Reactions.tbl (DriesClose/Validation-PaRMMoSaHN): D-sorbitol biosynthesis I
Organism: an organism or community that the file does not name
4 reactions and 1 gene.

- D-glucose-6-phosphate <-> D-fructose-6-phosphate in the cytosol. D-glucose-6-phosphate aldose-ketose-isomerase (EC 5.3.1.9), encoded by HFBJIN_01820.
- beta-D-Glucose 6-phosphate <-> D-fructose-6-phosphate in the cytosol. beta-D-Glucose 6-phosphate ketol-isomerase (EC 5.3.1.9), encoded by HFBJIN_01820.
- D-glucose-6-phosphate <-> beta-D-Glucose 6-phosphate in the cytosol. alpha-D-Glucose 6-phosphate ketol-isomerase (EC 5.3.1.9), encoded by HFBJIN_01820.
- 6-O-phosphonato-alpha-D-glucopyranose <-> 6-O-phosphonato-beta-D-fructofuranose in the cytosol. alpha-D-Glucose 6-phosphate ketol-isomerase (EC 5.3.1.9), encoded by HFBJIN_01820.